One subsystem of Carnobacterium_maltaromaticum_A40_bc84_testmultiplegenomes (TheMEMOLab/SalmonMicrobialGenomeAtlas_SMGA), a genome-scale metabolic model of Carnobacterium maltaromaticum: 72 reactions and 10 genes.

- 10-methyl-3-hydroxy-dodecanoyl-ACP → 10-methyl-trans-dodec-2-enoyl-ACP + Water in the cytosol. 10-methyl-3-hydroxy-dodecanoyl-ACP hydro-lyase, encoded by Carnobacterium_maltaromaticum_A40_bc84__testmultiplegenomes.RAST.CDS.2305.
- 10-methyl-trans-dodec-2-enoyl-ACP + proton + Nicotinamide adenine dinucleotide - reduced → 10-methyl-dodecanoyl-ACP + Nicotinamide adenine dinucleotide in the cytosol. 10-methyl-trans-dodec-2-enoyl-ACPNAD+ oxidoreductase (A-specific), encoded by Carnobacterium_maltaromaticum_A40_bc84__testmultiplegenomes.RAST.CDS.2725.
- 11-methyl-3-hydroxy-dodecanoyl-ACP → 11-methyl-trans-dodec-2-enoyl-ACP + Water in the cytosol. 11-methyl-3-hydroxy-dodecanoyl-ACP hydro-lyase, encoded by Carnobacterium_maltaromaticum_A40_bc84__testmultiplegenomes.RAST.CDS.2305.
- 11-methyl-trans-dodec-2-enoyl-ACP + proton + Nicotinamide adenine dinucleotide - reduced → 11-methyl-dodecanoyl-ACP + Nicotinamide adenine dinucleotide in the cytosol. 11-methyl-trans-dodec-2-enoyl-ACPNAD+ oxidoreductase (A-specific), encoded by Carnobacterium_maltaromaticum_A40_bc84__testmultiplegenomes.RAST.CDS.2725.
- (R)-3-hydroxy-cis-dodec-5-enoyl-[acyl-carrier protein] → Water + trans-3-cis-5-dodecenoyl-[acyl-carrier protein] in the cytosol. 3-hydroxyacyl-[acyl-carrier-protein] dehydratase (n-C12:1) (EC 4.2.1.61), encoded by Carnobacterium_maltaromaticum_A40_bc84__testmultiplegenomes.RAST.CDS.2305.
- (R)-3-hydroxy-cis-myristol-7-eoyl-[acyl-carrier protein] → Water + trans-3-cis-7-myristoleoyl-[acyl-carrier protein] in the cytosol. 3-hydroxyacyl-[acyl-carrier-protein] dehydratase (n-C14:1) (EC 4.2.1.61), encoded by Carnobacterium_maltaromaticum_A40_bc84__testmultiplegenomes.RAST.CDS.2305.
- 14-methyl-3-hydroxy-hexa-decanoyl-ACP → 14-methyl-trans-hexa-dec-2-enoyl-ACP + Water in the cytosol. 14-methyl-3-hydroxy-hexa-decanoyl-ACP hydro-lyase, encoded by Carnobacterium_maltaromaticum_A40_bc84__testmultiplegenomes.RAST.CDS.2305.
- 14-methyl-trans-hexa-dec-2-enoyl-ACP + proton + Nicotinamide adenine dinucleotide - reduced → 14-methyl-hexa-decanoyl-ACP + Nicotinamide adenine dinucleotide in the cytosol. 14-methyl-trans-hexa-dec-2-enoyl-ACPNAD+ oxidoreductase (A-specific), encoded by Carnobacterium_maltaromaticum_A40_bc84__testmultiplegenomes.RAST.CDS.2725.
- 15-methyl-3-hydroxy-hexa-decanoyl-ACP → 15-methyl-trans-hexa-dec-2-enoyl-ACP + Water in the cytosol. 15-methyl-3-hydroxy-hexa-decanoyl-ACP hydro-lyase, encoded by Carnobacterium_maltaromaticum_A40_bc84__testmultiplegenomes.RAST.CDS.2305.
- 15-methyl-trans-hexa-dec-2-enoyl-ACP + proton + Nicotinamide adenine dinucleotide - reduced → 15-methyl-hexa-decanoyl-ACP + Nicotinamide adenine dinucleotide in the cytosol. 15-methyl-trans-hexa-dec-2-enoyl-ACPNAD+ oxidoreductase (A-specific), encoded by Carnobacterium_maltaromaticum_A40_bc84__testmultiplegenomes.RAST.CDS.2725.
- 4-methyl-3-hydroxy-hexanoyl-ACP → 4-methyl-trans-hex-2-enoyl-ACP + Water in the cytosol. 4-methyl-3-hydroxy-hexanoyl-ACP hydro-lyase, encoded by Carnobacterium_maltaromaticum_A40_bc84__testmultiplegenomes.RAST.CDS.2305.
- 4-methyl-trans-hex-2-enoyl-ACP + proton + Nicotinamide adenine dinucleotide - reduced → 4-methyl-hexanoyl-ACP + Nicotinamide adenine dinucleotide in the cytosol. 4-methyl-trans-hex-2-enoyl-ACPNAD+ oxidoreductase (A-specific), encoded by Carnobacterium_maltaromaticum_A40_bc84__testmultiplegenomes.RAST.CDS.2725.
- 5-methyl-3-hydroxy-hexanoyl-ACP → 5-methyl-trans-hex-2-enoyl-ACP + Water in the cytosol. 5-methyl-3-hydroxy-hexanoyl-ACP hydro-lyase, encoded by Carnobacterium_maltaromaticum_A40_bc84__testmultiplegenomes.RAST.CDS.2305.
- 5-methyl-trans-hex-2-enoyl-ACP + proton + Nicotinamide adenine dinucleotide - reduced → 5-methyl-hexanoyl-ACP + Nicotinamide adenine dinucleotide in the cytosol. 5-methyl-trans-hex-2-enoyl-ACPNAD+ oxidoreductase (A-specific), encoded by Carnobacterium_maltaromaticum_A40_bc84__testmultiplegenomes.RAST.CDS.2725.
- 7-methyl-3-hydroxy-octanoyl-ACP → 7-methyl-trans-oct-2-enoyl-ACP + Water in the cytosol. 7-methyl-3-hydroxy-octanoyl-ACP hydro-lyase, encoded by Carnobacterium_maltaromaticum_A40_bc84__testmultiplegenomes.RAST.CDS.2305.
- 7-methyl-trans-oct-2-enoyl-ACP + proton + Nicotinamide adenine dinucleotide - reduced → 7-methyl-octanoyl-ACP + Nicotinamide adenine dinucleotide in the cytosol. 7-methyl-trans-oct-2-enoyl-ACPNAD+ oxidoreductase (A-specific), encoded by Carnobacterium_maltaromaticum_A40_bc84__testmultiplegenomes.RAST.CDS.2725.
- proton + Nicotinamide adenine dinucleotide - reduced + trans-Dec-2-enoyl-[acyl-carrier protein] → Decanoyl-ACP (n-C10:0ACP) + Nicotinamide adenine dinucleotide in the cytosol. enoyl-[acyl-carrier-protein] reductase (NADH) (n-C10:0) (EC 2.3.1.-), encoded by Carnobacterium_maltaromaticum_A40_bc84__testmultiplegenomes.RAST.CDS.2725 or (Carnobacterium_maltaromaticum_A40_bc84__testmultiplegenomes.RAST.CDS.1018 or Carnobacterium_maltaromaticum_A40_bc84__testmultiplegenomes.RAST.CDS.2313).
- Decanoyl-ACP (n-C10:0ACP) + proton + Malonyl-[acyl-carrier protein] → 3-Oxododecanoyl-[acyl-carrier protein] + acyl carrier protein + Carbon dioxide in the cytosol. 3-oxoacyl-[acyl-carrier-protein] synthase (n-C12:0) (EC 2.3.1.86), encoded by Carnobacterium_maltaromaticum_A40_bc84__testmultiplegenomes.RAST.CDS.2308 or Carnobacterium_maltaromaticum_A40_bc84__testmultiplegenomes.RAST.CDS.2307.
- 3-Oxododecanoyl-[acyl-carrier protein] + proton + Nicotinamide adenine dinucleotide phosphate - reduced ⇌ (R)-3-Hydroxydodecanoyl-[acyl-carrier protein] + Nicotinamide adenine dinucleotide phosphate in the cytosol. 3-oxoacyl-[acyl-carrier-protein] reductase (n-C12:0) (EC 1.1.1.100, 2.3.1.-, 2.3.1.85), encoded by Carnobacterium_maltaromaticum_A40_bc84__testmultiplegenomes.RAST.CDS.2309.
- (R)-3-Hydroxydodecanoyl-[acyl-carrier protein] → Water + trans-Dodec-2-enoyl-[acyl-carrier protein] in the cytosol. 3-hydroxyacyl-[acyl-carrier-protein] dehydratase (n-C12:0) (EC 2.3.1.-, 2.3.1.85, 2.3.1.86), encoded by Carnobacterium_maltaromaticum_A40_bc84__testmultiplegenomes.RAST.CDS.2305.
- proton + Nicotinamide adenine dinucleotide - reduced + trans-Dodec-2-enoyl-[acyl-carrier protein] → Dodecanoyl-ACP (n-C12:0ACP) + Nicotinamide adenine dinucleotide in the cytosol. enoyl-[acyl-carrier-protein] reductase (NADH) (n-C12:0) (EC 2.3.1.-), encoded by Carnobacterium_maltaromaticum_A40_bc84__testmultiplegenomes.RAST.CDS.2725 or (Carnobacterium_maltaromaticum_A40_bc84__testmultiplegenomes.RAST.CDS.2313 or Carnobacterium_maltaromaticum_A40_bc84__testmultiplegenomes.RAST.CDS.1018).
- Dodecanoyl-ACP (n-C12:0ACP) + proton + Malonyl-[acyl-carrier protein] → 3-Oxotetradecanoyl-[acyl-carrier protein] + acyl carrier protein + Carbon dioxide in the cytosol. 3-oxoacyl-[acyl-carrier-protein] synthase (n-C14:0) (EC 2.3.1.86), encoded by Carnobacterium_maltaromaticum_A40_bc84__testmultiplegenomes.RAST.CDS.2307 or Carnobacterium_maltaromaticum_A40_bc84__testmultiplegenomes.RAST.CDS.2308.
- 3-Oxotetradecanoyl-[acyl-carrier protein] + proton + Nicotinamide adenine dinucleotide phosphate - reduced ⇌ (R)-3-Hydroxytetradecanoyl-[acyl-carrier protein] + Nicotinamide adenine dinucleotide phosphate in the cytosol. 3-oxoacyl-[acyl-carrier-protein] reductase (n-C14:0) (EC 1.1.1.100, 2.3.1.-, 2.3.1.85), encoded by Carnobacterium_maltaromaticum_A40_bc84__testmultiplegenomes.RAST.CDS.2309.
- acyl carrier protein + ATP + tetradecenoate (n-C14:1) → AMP + Diphosphate + cis-tetradec-7-enoyl-[acyl-carrier protein] (n-C14:1) in the cytosol. acyl-[acyl-carrier-protein] synthetase  (n-C14:1) (EC 6.2.1.20), encoded by Carnobacterium_maltaromaticum_A40_bc84__testmultiplegenomes.RAST.CDS.1703 or Carnobacterium_maltaromaticum_A40_bc84__testmultiplegenomes.RAST.CDS.2314.
- acyl carrier protein + ATP + Hexadecenoate (n-C16:1) → AMP + cis-hexadec-9-enoyl-[acyl-carrier protein] (n-C16:1) + Diphosphate in the cytosol. acyl-[acyl-carrier-protein] synthetase  (n-C16:1), encoded by Carnobacterium_maltaromaticum_A40_bc84__testmultiplegenomes.RAST.CDS.2314 or Carnobacterium_maltaromaticum_A40_bc84__testmultiplegenomes.RAST.CDS.1703.
- acyl carrier protein + ATP + laurate → AMP + Dodecanoyl-ACP (n-C12:0ACP) + Diphosphate in the cytosol. acyl-[acyl-carrier-protein] synthetase  (n-C12:0) (EC 6.2.1.), encoded by Carnobacterium_maltaromaticum_A40_bc84__testmultiplegenomes.RAST.CDS.1703 or Carnobacterium_maltaromaticum_A40_bc84__testmultiplegenomes.RAST.CDS.2314.
- acyl carrier protein + ATP + Decanoate (n-C10:0) → AMP + Decanoyl-ACP (n-C10:0ACP) + Diphosphate in the cytosol. acyl-[acyl-carrier-protein] synthetase  (n-C10:0) (EC 6.2.1.20), encoded by Carnobacterium_maltaromaticum_A40_bc84__testmultiplegenomes.RAST.CDS.1703 or Carnobacterium_maltaromaticum_A40_bc84__testmultiplegenomes.RAST.CDS.2314.
- 10-methyl-trans-undec-2-enoyl-ACP + proton + Nicotinamide adenine dinucleotide - reduced → 10-methyl-undecanoyl-ACP + Nicotinamide adenine dinucleotide in the cytosol. 10-methyl-trans-undec-2-enoyl-ACPNAD+ oxidoreductase (A-specific), encoded by Carnobacterium_maltaromaticum_A40_bc84__testmultiplegenomes.RAST.CDS.2725.
- 12-methyl-trans-tridec-2-enoyl-ACP + proton + Nicotinamide adenine dinucleotide - reduced → 12-methyl-tridecanoyl-ACP + Nicotinamide adenine dinucleotide in the cytosol. 12-methyl-trans-tridec-2-enoyl-ACPNAD+ oxidoreductase (A-specific), encoded by Carnobacterium_maltaromaticum_A40_bc84__testmultiplegenomes.RAST.CDS.2725.
- 12-methyl-trans-tetra-dec-2-enoyl-ACP + proton + Nicotinamide adenine dinucleotide - reduced → 12-methyl-tetra-decanoyl-ACP + Nicotinamide adenine dinucleotide in the cytosol. 12-methyl-trans-tetra-dec-2-enoyl-ACPNAD+ oxidoreductase (A-specific), encoded by Carnobacterium_maltaromaticum_A40_bc84__testmultiplegenomes.RAST.CDS.2725.
- 13-methyl-trans-tetra-dec-2-enoyl-ACP + proton + Nicotinamide adenine dinucleotide - reduced → 13-methyl-tetra-decanoyl-ACP + Nicotinamide adenine dinucleotide in the cytosol. 13-methyl-trans-tetra-dec-2-enoyl-ACPNAD+ oxidoreductase (A-specific), encoded by Carnobacterium_maltaromaticum_A40_bc84__testmultiplegenomes.RAST.CDS.2725.
- proton + Nicotinamide adenine dinucleotide - reduced + trans-Tetradec-2-enoyl-[acyl-carrier protein] → Myristoyl-ACP (n-C14:0ACP) + Nicotinamide adenine dinucleotide in the cytosol. enoyl-[acyl-carrier-protein] reductase (NADH) (n-C14:0) (EC 2.3.1.-), encoded by Carnobacterium_maltaromaticum_A40_bc84__testmultiplegenomes.RAST.CDS.2725 or (Carnobacterium_maltaromaticum_A40_bc84__testmultiplegenomes.RAST.CDS.2313 or Carnobacterium_maltaromaticum_A40_bc84__testmultiplegenomes.RAST.CDS.1018).
- proton + Malonyl-[acyl-carrier protein] + Myristoyl-ACP (n-C14:0ACP) → 3-Oxohexadecanoyl-[acyl-carrier protein] + acyl carrier protein + Carbon dioxide in the cytosol. 3-oxoacyl-[acyl-carrier-protein] synthase (n-C16:0) (EC 2.3.1.86), encoded by Carnobacterium_maltaromaticum_A40_bc84__testmultiplegenomes.RAST.CDS.2308 or Carnobacterium_maltaromaticum_A40_bc84__testmultiplegenomes.RAST.CDS.2307.
- 3-Oxohexadecanoyl-[acyl-carrier protein] + proton + Nicotinamide adenine dinucleotide phosphate - reduced ⇌ R-3-hydroxypalmitoyl-[acyl-carrier protein] + Nicotinamide adenine dinucleotide phosphate in the cytosol. 3-oxoacyl-[acyl-carrier-protein] reductase (n-C16:0) (EC 1.1.1.100, 2.3.1.-, 2.3.1.85), encoded by Carnobacterium_maltaromaticum_A40_bc84__testmultiplegenomes.RAST.CDS.2309.
- R-3-hydroxypalmitoyl-[acyl-carrier protein] → Water + trans-Hexadec-2-enoyl-[acyl-carrier protein] in the cytosol. 3-hydroxyacyl-[acyl-carrier-protein] dehydratase (n-C16:0) (EC 2.3.1.-, 2.3.1.85, 2.3.1.86), encoded by Carnobacterium_maltaromaticum_A40_bc84__testmultiplegenomes.RAST.CDS.2305.
- proton + Nicotinamide adenine dinucleotide - reduced + trans-Hexadec-2-enoyl-[acyl-carrier protein] → Nicotinamide adenine dinucleotide + Palmitoyl-ACP (n-C16:0ACP) in the cytosol. enoyl-[acyl-carrier-protein] reductase (NADH) (n-C16:0) (EC 1.3.1.9), encoded by Carnobacterium_maltaromaticum_A40_bc84__testmultiplegenomes.RAST.CDS.2725 or (Carnobacterium_maltaromaticum_A40_bc84__testmultiplegenomes.RAST.CDS.1018 or Carnobacterium_maltaromaticum_A40_bc84__testmultiplegenomes.RAST.CDS.2313).
- proton + Malonyl-[acyl-carrier protein] + Palmitoyl-ACP (n-C16:0ACP) → 3-Oxooctadecanoyl-[acyl-carrier protein] + acyl carrier protein + Carbon dioxide in the cytosol. 3-oxoacyl-[acyl-carrier-protein] synthase (n-C18:0) (EC 2.3.1.41), encoded by Carnobacterium_maltaromaticum_A40_bc84__testmultiplegenomes.RAST.CDS.2308 or Carnobacterium_maltaromaticum_A40_bc84__testmultiplegenomes.RAST.CDS.2307.
- 3-Oxooctadecanoyl-[acyl-carrier protein] + proton + Nicotinamide adenine dinucleotide phosphate - reduced ⇌ (R)-3-Hydroxyoctadecanoyl-[acyl-carrier protein] + Nicotinamide adenine dinucleotide phosphate in the cytosol. 3-oxoacyl-[acyl-carrier-protein] reductase (n-C18:0) (EC 1.1.1.100), encoded by Carnobacterium_maltaromaticum_A40_bc84__testmultiplegenomes.RAST.CDS.2309.
- (R)-3-Hydroxyoctadecanoyl-[acyl-carrier protein] → Water + trans-octadec-2-enoyl-[acyl-carrier protein] in the cytosol. 3-hydroxyacyl-[acyl-carrier-protein] dehydratase (n-C18:0) (EC 2.3.1.-, 4.2.1.-, 4.2.1.61), encoded by Carnobacterium_maltaromaticum_A40_bc84__testmultiplegenomes.RAST.CDS.2305.
- proton + Nicotinamide adenine dinucleotide - reduced + trans-octadec-2-enoyl-[acyl-carrier protein] → Nicotinamide adenine dinucleotide + Octadecanoyl-ACP (n-C18:0ACP) in the cytosol. enoyl-[acyl-carrier-protein] reductase (NADH) (n-C18:0) (EC 1.3.1.9), encoded by (Carnobacterium_maltaromaticum_A40_bc84__testmultiplegenomes.RAST.CDS.1018 or Carnobacterium_maltaromaticum_A40_bc84__testmultiplegenomes.RAST.CDS.2313) or Carnobacterium_maltaromaticum_A40_bc84__testmultiplegenomes.RAST.CDS.2725.
- 14-methyl-trans-pentadec-2-enoyl-ACP + proton + Nicotinamide adenine dinucleotide - reduced → 14-methyl-pentadecanoyl-ACP + Nicotinamide adenine dinucleotide in the cytosol. 14-methyl-trans-pentadec-2-enoyl-ACPNAD+ oxidoreductase (A-specific), encoded by Carnobacterium_maltaromaticum_A40_bc84__testmultiplegenomes.RAST.CDS.2725.
- 4-methyl-trans-pent-2-enoyl-ACP + proton + Nicotinamide adenine dinucleotide - reduced → 4-methyl-pentanoyl-ACP + Nicotinamide adenine dinucleotide in the cytosol. 4-methyl-trans-pent-2-enoyl-ACPNAD+ oxidoreductase (A-specific), encoded by Carnobacterium_maltaromaticum_A40_bc84__testmultiplegenomes.RAST.CDS.2725.
- 6-methyl-trans-hept-2-enoyl-ACP + proton + Nicotinamide adenine dinucleotide - reduced → 6-methyl-heptanoyl-ACP + Nicotinamide adenine dinucleotide in the cytosol. 6-methyl-trans-hept-2-enoyl-ACPNAD+ oxidoreductase (A-specific), encoded by Carnobacterium_maltaromaticum_A40_bc84__testmultiplegenomes.RAST.CDS.2725.
- 6-methyl-trans-oct-2-enoyl-ACP + proton + Nicotinamide adenine dinucleotide - reduced → 6-methyl-octanoyl-ACP + Nicotinamide adenine dinucleotide in the cytosol. 6-methyl-trans-oct-2-enoyl-ACPNAD+ oxidoreductase (A-specific), encoded by Carnobacterium_maltaromaticum_A40_bc84__testmultiplegenomes.RAST.CDS.2725.
- 8-methyl-trans-dec-2-enoyl-ACP + proton + Nicotinamide adenine dinucleotide - reduced → 8-methyl-decanoyl-ACP + Nicotinamide adenine dinucleotide in the cytosol. 8-methyl-trans-dec-2-enoyl-ACPNAD+ oxidoreductase (A-specific), encoded by Carnobacterium_maltaromaticum_A40_bc84__testmultiplegenomes.RAST.CDS.2725.
- 8-methyl-trans-non-2-enoyl-ACP + proton + Nicotinamide adenine dinucleotide - reduced → 8-methyl-nonanoyl-ACP + Nicotinamide adenine dinucleotide in the cytosol. 8-methyl-trans-non-2-enoyl-ACPNAD+ oxidoreductase (A-specific), encoded by Carnobacterium_maltaromaticum_A40_bc84__testmultiplegenomes.RAST.CDS.2725.
- 9-methyl-trans-dec-2-enoyl-ACP + proton + Nicotinamide adenine dinucleotide - reduced → 9-methyl-decanoyl-ACP + Nicotinamide adenine dinucleotide in the cytosol. 9-methyl-trans-dec-2-enoyl-ACPNAD+ oxidoreductase (A-specific), encoded by Carnobacterium_maltaromaticum_A40_bc84__testmultiplegenomes.RAST.CDS.2725.
- ATP + Coenzyme A + tetradecanoate (n-C14:0) → AMP + Diphosphate + Tetradecanoyl-CoA (n-C14:0CoA) in the cytosol. Fatty-Acid- Coenzyme A Ligase (Tetradecanoate), encoded by Carnobacterium_maltaromaticum_A40_bc84__testmultiplegenomes.RAST.CDS.201.
- ATP + Coenzyme A + Hexadecanoate (n-C16:0) → AMP + Palmitoyl-CoA (n-C16:0CoA) + Diphosphate in the cytosol. C160 Fatty Acid Activation, encoded by Carnobacterium_maltaromaticum_A40_bc84__testmultiplegenomes.RAST.CDS.201.
- ATP + Coenzyme A + Hexadecenoate (n-C16:1) ⇌ AMP + Hexadecenoyl-CoA (n-C16:1CoA) + Diphosphate in the cytosol. Fatty-Acid- Coenzyme A Ligase (Hexadecenoate), encoded by Carnobacterium_maltaromaticum_A40_bc84__testmultiplegenomes.RAST.CDS.201.
- ATP + Coenzyme A + octadecanoate (n-C18:0) → AMP + Diphosphate + Stearoyl-CoA (n-C18:0CoA) in the cytosol. C180 Fatty Acid Activation, encoded by Carnobacterium_maltaromaticum_A40_bc84__testmultiplegenomes.RAST.CDS.201.
- ATP + Coenzyme A + octadecenoate (n-C18:1) → AMP + Octadecenoyl-CoA (n-C18:1CoA) + Diphosphate in the cytosol. C181 Fatty Acid Activation, encoded by Carnobacterium_maltaromaticum_A40_bc84__testmultiplegenomes.RAST.CDS.201.
- ATP + Coenzyme A + Fatty acid (Anteiso-C15:0) ⇌ fa4coa,Anteiso-C15:0 CoA Anteisopentadecanoyl-CoA + AMP + Diphosphate in the cytosol. fatty-acid--CoA ligase (ANTEISO15), encoded by Carnobacterium_maltaromaticum_A40_bc84__testmultiplegenomes.RAST.CDS.201.
- ATP + Coenzyme A + Fatty acid (Anteiso-C17:0) ⇌ fa12coa,Anteiso-C17:0 CoA Anteisoheptadecanoyl-CoA + AMP + Diphosphate in the cytosol. fatty-acid--CoA ligase (ANTEISO17), encoded by Carnobacterium_maltaromaticum_A40_bc84__testmultiplegenomes.RAST.CDS.201.
- ATP + Coenzyme A + Fatty acid (Iso-C14:0) ⇌ AMP + fa1coa,Iso-C14:0 CoA Isotetradecanoyl-CoA + Diphosphate in the cytosol. fatty-acid--CoA ligase (ISO14), encoded by Carnobacterium_maltaromaticum_A40_bc84__testmultiplegenomes.RAST.CDS.201.
- ATP + Coenzyme A + Fatty acid (Iso-C15:0) ⇌ AMP + fa3coa,Iso-C15:0 CoA Isopentadecanoyl-CoA + Diphosphate in the cytosol. fatty-acid--CoA ligase (ISO15), encoded by Carnobacterium_maltaromaticum_A40_bc84__testmultiplegenomes.RAST.CDS.201.
- ATP + Coenzyme A + Fatty acid (iso-C16:0) ⇌ AMP + fa6coa,Iso-C16:0 CoA Isohexadecanoyl-CoA + Diphosphate in the cytosol. fatty-acid--CoA ligase (ISO16), encoded by Carnobacterium_maltaromaticum_A40_bc84__testmultiplegenomes.RAST.CDS.201.
- ATP + Coenzyme A + Fatty acid (Iso-C17:0) ⇌ AMP + fa11coa, Iso-C17:0 CoA Isoheptadecanoyl-CoA + Diphosphate in the cytosol. fatty-acid--CoA ligase (ISO17), encoded by Carnobacterium_maltaromaticum_A40_bc84__testmultiplegenomes.RAST.CDS.201.
- Acetyl-ACP + proton + Malonyl-[acyl-carrier protein] → acyl carrier protein + Acetoacetyl-ACP + Carbon dioxide in the cytosol. beta-ketoacyl-ACP synthase (EC 2.3.1.-, 2.3.1.179, 2.3.1.180), encoded by Carnobacterium_maltaromaticum_A40_bc84__testmultiplegenomes.RAST.CDS.2307 or Carnobacterium_maltaromaticum_A40_bc84__testmultiplegenomes.RAST.CDS.2308.
- Acetoacetyl-ACP + proton + Nicotinamide adenine dinucleotide phosphate - reduced ⇌ (3R)-3-Hydroxyacyl-[acyl-carrier protein] + Nicotinamide adenine dinucleotide phosphate in the cytosol. 3-oxoacyl-[acyl-carrier-protein] reductase (n-C4:0) (EC 1.1.1.100), encoded by Carnobacterium_maltaromaticum_A40_bc84__testmultiplegenomes.RAST.CDS.2309.
- (3R)-3-Hydroxyacyl-[acyl-carrier protein] → But-2-enoyl-[acyl-carrier protein] + Water in the cytosol. 3-hydroxyacyl-[acyl-carrier-protein] dehydratase (n-C4:0) (EC 4.2.1.58), encoded by Carnobacterium_maltaromaticum_A40_bc84__testmultiplegenomes.RAST.CDS.2305.
- But-2-enoyl-[acyl-carrier protein] + proton + Nicotinamide adenine dinucleotide - reduced → Butyryl-ACP (n-C4:0ACP) + Nicotinamide adenine dinucleotide in the cytosol. enoyl-[acyl-carrier-protein] reductase (NADH) (n-C4:0) (EC 2.3.1.-), encoded by Carnobacterium_maltaromaticum_A40_bc84__testmultiplegenomes.RAST.CDS.2725 or (Carnobacterium_maltaromaticum_A40_bc84__testmultiplegenomes.RAST.CDS.1018 or Carnobacterium_maltaromaticum_A40_bc84__testmultiplegenomes.RAST.CDS.2313).
- Butyryl-ACP (n-C4:0ACP) + proton + Malonyl-[acyl-carrier protein] → 3-Oxohexanoyl-[acyl-carrier protein] + acyl carrier protein + Carbon dioxide in the cytosol. 3-oxoacyl-[acyl-carrier-protein] synthase (n-C6:0) (EC 2.3.1.86), encoded by Carnobacterium_maltaromaticum_A40_bc84__testmultiplegenomes.RAST.CDS.2308 or Carnobacterium_maltaromaticum_A40_bc84__testmultiplegenomes.RAST.CDS.2307.
- 3-Oxohexanoyl-[acyl-carrier protein] + proton + Nicotinamide adenine dinucleotide phosphate - reduced ⇌ (R)-3-Hydroxyhexanoyl-[acyl-carrier protein] + Nicotinamide adenine dinucleotide phosphate in the cytosol. 3-oxoacyl-[acyl-carrier-protein] reductase (n-C6:0) (EC 1.1.1.100, 2.3.1.-, 2.3.1.85), encoded by Carnobacterium_maltaromaticum_A40_bc84__testmultiplegenomes.RAST.CDS.2309.
- (R)-3-Hydroxyhexanoyl-[acyl-carrier protein] → Water + trans-Hex-2-enoyl-[acyl-carrier protein] in the cytosol. 3-hydroxyacyl-[acyl-carrier-protein] dehydratase (n-C6:0) (EC 2.3.1.-, 2.3.1.85, 2.3.1.86), encoded by Carnobacterium_maltaromaticum_A40_bc84__testmultiplegenomes.RAST.CDS.2305.
- proton + Nicotinamide adenine dinucleotide - reduced + trans-Hex-2-enoyl-[acyl-carrier protein] → Hexanoyl-ACP (n-C6:0ACP) + Nicotinamide adenine dinucleotide in the cytosol. enoyl-[acyl-carrier-protein] reductase (NADH) (n-C6:0) (EC 2.3.1.-), encoded by Carnobacterium_maltaromaticum_A40_bc84__testmultiplegenomes.RAST.CDS.2725 or (Carnobacterium_maltaromaticum_A40_bc84__testmultiplegenomes.RAST.CDS.2313 or Carnobacterium_maltaromaticum_A40_bc84__testmultiplegenomes.RAST.CDS.1018).
- proton + Hexanoyl-ACP (n-C6:0ACP) + Malonyl-[acyl-carrier protein] → 3-Oxooctanoyl-[acyl-carrier protein] + acyl carrier protein + Carbon dioxide in the cytosol. 3-oxoacyl-[acyl-carrier-protein] synthase (n-C8:0) (EC 2.3.1.86), encoded by Carnobacterium_maltaromaticum_A40_bc84__testmultiplegenomes.RAST.CDS.2308 or Carnobacterium_maltaromaticum_A40_bc84__testmultiplegenomes.RAST.CDS.2307.
- 3-Oxooctanoyl-[acyl-carrier protein] + proton + Nicotinamide adenine dinucleotide phosphate - reduced ⇌ (R)-3-Hydroxyoctanoyl-[acyl-carrier protein] + Nicotinamide adenine dinucleotide phosphate in the cytosol. 3-oxoacyl-[acyl-carrier-protein] reductase (n-C8:0) (EC 1.1.1.100, 2.3.1.-, 2.3.1.85), encoded by Carnobacterium_maltaromaticum_A40_bc84__testmultiplegenomes.RAST.CDS.2309.
- (R)-3-Hydroxyoctanoyl-[acyl-carrier protein] → Water + trans-Oct-2-enoyl-[acyl-carrier protein] in the cytosol. 3-hydroxyacyl-[acyl-carrier-protein] dehydratase (n-C8:0) (EC 2.3.1.-, 2.3.1.85, 2.3.1.86), encoded by Carnobacterium_maltaromaticum_A40_bc84__testmultiplegenomes.RAST.CDS.2305.
- proton + Nicotinamide adenine dinucleotide - reduced + trans-Oct-2-enoyl-[acyl-carrier protein] → Nicotinamide adenine dinucleotide + Octanoyl-ACP (n-C8:0ACP) in the cytosol. enoyl-[acyl-carrier-protein] reductase (NADH) (n-C8:0) (EC 2.3.1.-), encoded by Carnobacterium_maltaromaticum_A40_bc84__testmultiplegenomes.RAST.CDS.2725 or (Carnobacterium_maltaromaticum_A40_bc84__testmultiplegenomes.RAST.CDS.1018 or Carnobacterium_maltaromaticum_A40_bc84__testmultiplegenomes.RAST.CDS.2313).
- proton + Malonyl-[acyl-carrier protein] + Octanoyl-ACP (n-C8:0ACP) → 3-Oxodecanoyl-[acyl-carrier protein] + acyl carrier protein + Carbon dioxide in the cytosol. 3-oxoacyl-[acyl-carrier-protein] synthase (n-C10:0) (EC 2.3.1.86), encoded by Carnobacterium_maltaromaticum_A40_bc84__testmultiplegenomes.RAST.CDS.2308 or Carnobacterium_maltaromaticum_A40_bc84__testmultiplegenomes.RAST.CDS.2307.
- 3-Oxodecanoyl-[acyl-carrier protein] + proton + Nicotinamide adenine dinucleotide phosphate - reduced ⇌ (R)-3-Hydroxydecanoyl-[acyl-carrier protein] + Nicotinamide adenine dinucleotide phosphate in the cytosol. 3-oxoacyl-[acyl-carrier-protein] reductase (n-C10:0) (EC 1.1.1.100, 2.3.1.-, 2.3.1.85), encoded by Carnobacterium_maltaromaticum_A40_bc84__testmultiplegenomes.RAST.CDS.2309.

Genes: Carnobacterium_maltaromaticum_A40_bc84__testmultiplegenomes.RAST.CDS.2305, Carnobacterium_maltaromaticum_A40_bc84__testmultiplegenomes.RAST.CDS.2309, Carnobacterium_maltaromaticum_A40_bc84__testmultiplegenomes.RAST.CDS.2308, Carnobacterium_maltaromaticum_A40_bc84__testmultiplegenomes.RAST.CDS.2307, Carnobacterium_maltaromaticum_A40_bc84__testmultiplegenomes.RAST.CDS.1703, Carnobacterium_maltaromaticum_A40_bc84__testmultiplegenomes.RAST.CDS.2314, Carnobacterium_maltaromaticum_A40_bc84__testmultiplegenomes.RAST.CDS.2725, Carnobacterium_maltaromaticum_A40_bc84__testmultiplegenomes.RAST.CDS.1018, Carnobacterium_maltaromaticum_A40_bc84__testmultiplegenomes.RAST.CDS.2313, Carnobacterium_maltaromaticum_A40_bc84__testmultiplegenomes.RAST.CDS.201

Subsystem: Fatty acid synthesis